One subsystem of 817.86 (emmamglass/PATHGENN), a genome-scale metabolic model of Bacteroides fragilis: 18 reactions and 22 genes.
The model file names no subsystems; reactions are grouped by the subsystem or pathway that their identifiers have in BiGG, VMH, KEGG or MetaCyc, so a group may be only a fragment of its pathway.
Identifiers like bfr:BF0235 are KEGG genes, often of other species, which seem to stand in for this genome's matching genes.

- Shikimate + ATP <-> ADP + 3-phosphoshikimate + H+ in the cytosol. ATP:shikimate 3-phosphotransferase (EC 2.7.1.71), encoded by bfr:BF0235.
- Phosphoenolpyruvate + 3-phosphoshikimate -> 5-O--1-Carboxyvinyl-3-phosphoshikimate + Phosphate in the cytosol. 3-Phosphoshikimate 1-Carboxyvinyltransferase (EC 2.5.1.19), encoded by elt:FGE20_03965 or bfb:VU15_03030.
- 5-O--1-Carboxyvinyl-3-phosphoshikimate -> Phosphate + Chorismate in the cytosol. Chorismate Synthase (EC 4.2.3.5), encoded by bfr:BF3792.
- Chorismate -> Prephenate in the cytosol. Chorismate Mutase (EC 5.4.99.5), encoded by bfr:BF3944.
- H+ + Prephenate -> Phenylpyruvate + H2O + CO2 in the cytosol. Prephenate Dehydratase (EC 4.2.1.51, 4.2.1.91), encoded by rdp:RD2015_2469 or bfr:BF3942.
- NAD + Prephenate -> NADH + CO2 + p-hydroxyphenylpyruvate in the cytosol. Prephenate Dehydrogenase (EC 1.3.1.12), encoded by pfus:ADJ77_03710.
- L-Glutamine + Chorismate -> Anthranilate + Pyruvate + L-Glutamate + H+ in the cytosol. ANS (EC 4.1.3.27), encoded by bfb:VU15_11920 or bfr:BF2651.
- Anthranilate + PRPP -> N-5-phosphoribosyl-anthranilate + PPi + H+ in the cytosol. ANPRT (EC 2.4.2.18), encoded by bfr:BF2653 or daa:AKL17_1428.
- N-5-phosphoribosyl-anthranilate <-> 1-(2-carboxyphenylamino)-1-deoxyribulose 5-phosphate in the cytosol. Pra Isomerase (EC 5.3.1.24), encoded by bfr:BF2655.
- 1-(2-carboxyphenylamino)-1-deoxyribulose 5-phosphate + H+ -> Indoleglycerol phosphate + H2O + CO2 in the cytosol. 1-(2-Carboxyphenylamino)-1-deoxy-D-ribulose-5-phosphate (EC 4.1.1.48), encoded by bfb:VU15_11930 or chrs:EAG08_02975.
- Indoleglycerol phosphate <-> indol + Glyceraldehyde3-phosphate in the cytosol. (1S,2R)-1-C-(Indol-3-Yl)Glycerol 3-Phosphate D-Glyceraldehyde-3-Phosphate-Lyase (EC 4.1.2.8, 4.2.1.20), encoded by bfr:BF2656 or bfr:BF2650 or bfg:BF638R_1259.
- L-Serine + indol -> L-Tryptophan + H2O in the cytosol. L-Serine hydro-lyase (adding indoleglycerol-phosphate) (EC 4.2.1.122, 4.2.1.20), encoded by bfr:BF2656 or bfr:BF2650 or bfg:BF638R_1259.
- NH3 + Chorismate -> H2O + Pyruvate + H+ + Anthranilate in the cytosol. Chorismate Pyruvate-Lyase (Amino-Accepting; Anthranilate-Forming) (EC 4.1.3.27), encoded by bfb:VU15_11920 or bfr:BF2651.
- Pretyrosine + H+ -> L-Phenylalanine + H2O + CO2 in the cytosol. L-Arogenate hydro-lyase (decarboxylating) (EC 4.2.1.51, 4.2.1.91), encoded by rdp:RD2015_2469 or bfr:BF3942.
- NADP + Shikimate <-> 3-Dehydroshikimate + NADPH + H+ in the cytosol. Shikimate 5-Dehydrogenase (EC 1.1.1.25, 1.1.1.282), encoded by bfs:BF9343_0800 or ptp:RCA23_c30470.
- 5-Dehydroquinate <-> H2O + 3-Dehydroshikimate in the cytosol. 3-DEHYDROQUINATE-DEHYDRATASE-RXN (EC 4.2.1.10), encoded by bfs:BF9343_4167.
- H2O + Phosphoenolpyruvate + D-Erythrose4-phosphate -> DAHP + Phosphate in the cytosol. Phosphoenolpyruvate:D-Erythrose-4-Phosphate C-(1-Carboxyvinyl)Transferase (Phosphate Hydrolysing, 2-Carboxy-2-Oxoethyl-Forming) (EC 2.5.1.54, 4.1.2.15), no gene assigned.
- DAHP -> 5-Dehydroquinate + Phosphate in the cytosol. 3-Dehydroquinate-Synthase-Rxn.D (EC 4.2.3.4), encoded by bfr:BF0743.

Subsystem: Phenylalanine, tyrosine and tryptophan biosynthesis